One subsystem of Lactobacillus fermentum FTDC8312 (Tjmoutinho/Lactobacillus), a genome-scale metabolic model of Limosilactobacillus fermentum FTDC8312: 7 reactions and 5 genes.
The model file names no subsystems; reactions are grouped by the subsystem or pathway that their identifiers have in BiGG, VMH, KEGG or MetaCyc, so a group may be only a fragment of its pathway.

reaction | equation | compartment | EC | gene rule | PMID
UDP-N-acetylmuramoyl-L-alanyl-D-glutamate:L-lysine gamma-ligase (ADP-forming) | ATP + L-Lysine + UDP-N-acetylmuramoyl-L-alanyl-D-glutamate <-> ADP + Phosphate + H+ + UDP-N-acetylmuramoyl-L-alanyl-D-glutamyl-L-lysine | cytosol | 6.3.2.7 | 1339267_._4_._peg_._88 | -
Undecaprenyl-diphosphate phosphohydrolase | H2O + Bactoprenyl diphosphate -> Phosphate + 2 H+ + Undecaprenylphosphate | cytosol | 3.6.1.27 | 1339267_._4_._peg_._1620 | -
UDPMurAc(oyl-L-Ala-D-gamma-Glu-L-Lys-D-Ala-D-Ala):undecaprenyl-phosphate phospho-N-acetylmuramoyl-pentapeptide-transferase | Undecaprenylphosphate + UDPMurAc(oyl-L-Ala-D-gamma-Glu-L-Lys-D-Ala-D-Ala) <-> UMP + MurAc(oyl-L-Ala-D-gamma-Glu-L-Lys-D-Ala-D-Ala)-diphospho- undecaprenol | cytosol | 2.7.8.13 | 1339267_._4_._peg_._402 | -
UDP-N-acetylmuramoyl-L-alanyl-gamma-D-glutamyl-meso-2,6-diaminopimeloyl-D-alanyl-D-alanine:undecaprenyl-phosphate phospho-N-acetylmuramoyl-pentapeptide-transferase | Undecaprenylphosphate + UDP-N-acetylmuramoyl-L-alanyl-D-glutamyl-6-carboxy-L-lysyl-D-alanyl- D-alanine <-> UMP + Undecaprenyl-diphospho-N-acetylmuramoyl-L-alanyl-D-glutamyl-meso-2-6-diaminopimeloyl-D-alanyl-D-alanine | cytosol | 2.7.8.13 | 1339267_._4_._peg_._402 | -
UDP-N-acetyl-D-glucosamine:undecaprenyl-diphospho-N-acetylmuramoyl-L-alanyl-gamma-D-glutamyl-meso-2,6-diaminopimeloyl-D-alanyl-D-alanine 4-beta-N-acetylglucosaminlytransferase | UDP-N-acetylglucosamine + Undecaprenyl-diphospho-N-acetylmuramoyl-L-alanyl-D-glutamyl-meso-2-6-diaminopimeloyl-D-alanyl-D-alanine <-> UDP + Undecaprenyl-diphospho-N-acetylmuramoyl--N-acetylglucosamine-L-ala-D-glu-meso-2-6-diaminopimeloyl-D-ala-D-ala | cytosol | 2.4.1.227 | 1339267_._4_._peg_._400 | -
UDP-N-acetyl-D-glucosamine:N-acetyl-alpha-D-muramyl(oyl-L-Ala-gamma-D-Glu-L-Lys-D-Ala-D-Ala)-diphosphoundecaprenol 4-beta-N-acetylglucosaminlytransferase | UDP-N-acetylglucosamine + MurAc(oyl-L-Ala-D-gamma-Glu-L-Lys-D-Ala-D-Ala)-diphospho- undecaprenol <-> UDP + Undecaprenyl-diphospho-N-acetylmuramoyl-(N-acetylglucosamine)-L-alanyl-gamma-D-glutamyl-L-lysyl-D-alanyl-D-alanine | cytosol | 2.4.1.227 | 1339267_._4_._peg_._400 | -
Undecaprenyl-diphospho-N-acetylmuramoyl-(N-acetylglucosamine)-L-alanyl-gamma-D-glutamyl-L-lysyl-D-alanyl-D-alanine:ammonia ligase (ADP-forming) | ATP + NH3 + Undecaprenyl-diphospho-N-acetylmuramoyl-(N-acetylglucosamine)-L-alanyl-gamma-D-glutamyl-L-lysyl-D-alanyl-D-alanine -> ADP + Phosphate + H+ + Undecaprenyl-diphospho-N-acetylmuramoyl-(N-acetylglucosamine)-L-alanyl-D-isoglutaminyl-L-lysyl-D-alanyl-D-alanine | cytosol | 6.3.5.- | 1339267_._4_._peg_._95 | -

Genes: 1339267_._4_._peg_._400, 1339267_._4_._peg_._402, 1339267_._4_._peg_._88, 1339267_._4_._peg_._95, 1339267_._4_._peg_._1620

Subsystem: Peptidoglycan biosynthesis